Carbohydrate Metabolism in an organism or community that the file does not name
Subsystem of SRR9222296.asm1 (Gibbons-Lab/2021_microbiome_course_data), a genome-scale metabolic model of an organism or community that the file does not name. It holds 10 reactions and 9 genes.
The model file names no subsystems; reactions are grouped by the subsystem or pathway that their identifiers have in BiGG, VMH, KEGG or MetaCyc, so a group may be only a fragment of its pathway.

- H2O + Lactose-6-phosphate <=> D-Galactose 6-phosphate + Beta-D-Glucose in the cytosol. 6-phospho-beta-galactosidase, encoded by k79_72_2.
- ATP + Beta-D-Glucose => ADP + Beta D glucose 6 phosphate + H+ in the cytosol. ATP D-glucose 6-phosphotransferase, encoded by k79_22_95.
- Arbutin 6-phosphate + H2O => Beta D glucose 6 phosphate + Hydroquinone in the cytosol. Arbutin 6-phosphate glucohydrolase, encoded by k79_52_105.
- N-Acetyl-D-mannosamine + ATP => N-Acetyl-D-mannosamine 6-phosphate + ADP + H+ in the cytosol. N-acetyl-D-mannosamine kinase, encoded by k79_117_17.
- Alpha D-glucose <=> D-Glucose in the cytosol. Aldose 1-epimerase (EC 5.1.3.3), encoded by k79_56_52. MetaNetX MNXR137960.
- ATP + D-Glucose => ADP + D-Glucose 6-phosphate + H+ in the cytosol. Hexokinase (D-glucose:ATP), encoded by k79_22_95.
- ATP + D-Fructose => ADP + D-Fructose 6-phosphate + H+ in the cytosol. Hexokinase (D-fructose:ATP), encoded by k79_94_47.
- 2-Phosphoglycolate + H2O => Glycolate + Phosphate in the cytosol. Phosphoglycolate phosphatase, encoded by k79_12_13.
- ATP + D-Ribose => ADP + Alpha-D-Ribose 5-phosphate + H+ in the cytosol. Ribokinase reversible, encoded by k79_104_15.
- ATP + D-Tagatose 6-phosphate => ADP + D-Tagatose 1,6-biphosphate + H+ in the cytosol. Tagatose-6-phosphate kinase, encoded by k79_115_29.

Genes: k79_72_2, k79_52_105, k79_117_17, k79_22_95, k79_56_52, k79_94_47, k79_12_13, k79_104_15, k79_115_29